Nitrogen metabolism in an organism or community that the file does not name
Subsystem of E. coli iJR904 (bioasp/meneco-pp), a genome-scale metabolic model of an organism or community that the file does not name. It holds 9 reactions.
The model file names no subsystems; reactions are grouped by the subsystem or pathway that their identifiers have in BiGG, VMH, KEGG or MetaCyc, so a group may be only a fragment of its pathway.

reaction | equation | compartment | EC | gene rule | PMID
ALLTN: Allantoinase | Allantoin + H2O → H+ + Allantoate | cytosol | 3.5.2.5 | - | -
NHFRBO: NADH:flavorubredoxin oxidoreductase | H+ + NADH + 2 Nitric oxide → H2O + NAD+ + Nitrous oxide | cytosol | 1.7.1.14 | - | -
NO3R1bpp: Nitrate reductase (Ubiquinol-8) | Nitrate [periplasm] + Ubiquinol-8 [cytosol] → Nitrite [periplasm] + Ubiquinone-8 [cytosol] + H2O [periplasm] | several | - | - | -
NTRIR4pp: Nitrite Reductase (Menaquinole-8, periplasm) | 2 H+ [periplasm] + 3 Menaquinol 8 [cytosol] + Nitrite [periplasm] → 3 Menaquinone 8 [cytosol] + Ammonium [periplasm] + 2 H2O [periplasm] | several | - | - | -
NODOy: Nitric oxide dioxygenase | NADPH + 2 Nitric oxide + 2 O2 → NADP+ + H+ + 2 Nitrate | cytosol | 1.14.12.17 | - | -
OXAMTC: Oxamate transcarbamoylase | Oxalureate + Phosphate → Carbamoyl phosphate + Oxamate | cytosol | 2.1.3.5 | - | -
PEAMNOpp: Phenethylamine oxidase | H2O + O2 + Phenethylamine → Phenylacetaldehyde + Hydrogen peroxide + Ammonium | periplasm | 1.4.3.21, 1.4.3.22, 1.4.3.4 | - | -
TYROXDApp: Tyramine:oxygen oxidoreductase(deaminating)(flavin-containing) (periplasm) | H2O + O2 + Tyramine → 4-Hydroxyphenylacetaldehyde + Hydrogen peroxide + Ammonium | periplasm | 1.4.3.21, 1.4.3.22, 1.4.3.4 | - | -
UGLYCH: Ureidoglycolate hydrolase | H2O + 2 H+ + (-)-Ureidoglycolate → CO2 + 2 Ammonium + Glyoxylate | cytosol | 3.5.1.116, 3.5.3.19 | - | -